Pathway: Carbon metabolism - Methanimicrococcus hongohii
KEGG pathway mehf01200
Organism: Methanimicrococcus hongohii (Prokaryotes > Archaea > Methanobacteriota > Methanimicrococcus)
Projected from a reference pathway through KEGG orthologs, so not all of it need apply to this organism.
Only part of this genome's gene assignments is listed here.
Class: Pathway map

## Methanogenesis, acetate => methane (module M00357, complete in this genome)
(1) Acetate <=> Acetyl phosphate. ATP + Acetate <=> ADP + Acetyl phosphate (R00315, EC 2.7.2.1). Catalysed by acetate kinase: ackA (MmiHf6_15530).
(2) Acetyl phosphate <=> Acetyl-CoA. Acetyl-CoA + Orthophosphate <=> CoA + Acetyl phosphate (R00230, EC 2.3.1.8). Catalysed by phosphate acetyltransferase: pta (MmiHf6_15540).
* Alternative to steps 1-2: Acetate => Acetyl-CoA. ATP + Acetate + CoA <=> AMP + Diphosphate + Acetyl-CoA (R00235, EC 6.2.1.1). Catalysed by acetyl-CoA synthetase: acsA (MmiHf6_00100).
(3) Acetyl-CoA => 5-Methyl-5,6,7,8-tetrahydromethanopterin. Acetyl-CoA + 5,6,7,8-Tetrahydromethanopterin <=> CoA + 5-Methyl-5,6,7,8-tetrahydromethanopterin + CO (R09096). Catalysed by acetyl-CoA decarbonylase/synthase, CODH/ACS complex subunit beta: MmiHf6_01230; acetyl-CoA decarbonylase/synthase, CODH/ACS complex subunit delta: MmiHf6_01240; acetyl-CoA decarbonylase/synthase, CODH/ACS complex subunit gamma: acsC (MmiHf6_01250).
(4) 5-Methyl-5,6,7,8-tetrahydromethanopterin + Coenzyme M => 2-(Methylthio)ethanesulfonate. 5-Methyl-5,6,7,8-tetrahydromethanopterin + Coenzyme M + 2 Sodium cation(side 1) <=> 5,6,7,8-Tetrahydromethanopterin + 2-(Methylthio)ethanesulfonate + 2 Sodium cation(side 2) (R04347, EC 7.2.1.4). Catalysed by tetrahydromethanopterin S-methyltransferase subunit A: MmiHf6_12660; tetrahydromethanopterin S-methyltransferase subunit B: MmiHf6_12670; tetrahydromethanopterin S-methyltransferase subunit C: MmiHf6_12680; tetrahydromethanopterin S-methyltransferase subunit D: MmiHf6_12690; tetrahydromethanopterin S-methyltransferase subunit E: MmiHf6_12700; tetrahydromethanopterin S-methyltransferase subunit F: MmiHf6_12650; tetrahydromethanopterin S-methyltransferase subunit G: MmiHf6_12640; tetrahydromethanopterin S-methyltransferase subunit H: mtgA (MmiHf6_12630).
(5) 2-(Methylthio)ethanesulfonate + Coenzyme B => Methane + Coenzyme M 7-mercaptoheptanoylthreonine-phosphate heterodisulfide. Coenzyme B + 2-(Methylthio)ethanesulfonate <=> Coenzyme M 7-mercaptoheptanoylthreonine-phosphate heterodisulfide + Methane (R04541, EC 2.8.4.1). Catalysed by methyl-coenzyme M reductase alpha subunit: MmiHf6_13350; methyl-coenzyme M reductase beta subunit: MmiHf6_13310; methyl-coenzyme M reductase gamma subunit: MmiHf6_13340.
(6) Coenzyme M 7-mercaptoheptanoylthreonine-phosphate heterodisulfide => Coenzyme B + Coenzyme M. Coenzyme B + Coenzyme M + 2 Oxidized ferredoxin <=> Coenzyme M 7-mercaptoheptanoylthreonine-phosphate heterodisulfide + 2 Reduced ferredoxin + 2 H+ (R11931, EC 1.8.7.3). Catalysed by heterodisulfide reductase subunit A2: mnmC (MmiHf6_05690); heterodisulfide reductase subunit B2: sdhE (MmiHf6_05700); heterodisulfide reductase subunit C2: MmiHf6_05710. Alternatively: Coenzyme M 7-mercaptoheptanoylthreonine-phosphate heterodisulfide + Dihydromethanophenazine <=> Coenzyme B + Coenzyme M + Methanophenazine (R04540, EC 1.8.98.1). Catalysed by heterodisulfide reductase subunit D: fadF_1 (MmiHf6_06590); heterodisulfide reductase subunit E: MmiHf6_06600. Alternatively: Coenzyme B + Coenzyme M + 2 Coenzyme F420 + 2 Reduced ferredoxin + 2 H+ <=> Coenzyme M 7-mercaptoheptanoylthreonine-phosphate heterodisulfide + 2 Reduced coenzyme F420 + 2 Oxidized ferredoxin (R11928, EC 1.8.98.4). Catalysed by heterodisulfide reductase subunit A2: mnmC; heterodisulfide reductase subunit B2: sdhE; heterodisulfide reductase subunit C2: MmiHf6_05710. Alternatively: Coenzyme B + Coenzyme M + 2 Reduced ferredoxin + 2 H+ <=> Coenzyme M 7-mercaptoheptanoylthreonine-phosphate heterodisulfide + 2 Oxidized ferredoxin + 2 Hydrogen (R11943, EC 1.8.98.5). Catalysed by heterodisulfide reductase subunit A2: mnmC; heterodisulfide reductase subunit B2: sdhE; heterodisulfide reductase subunit C2: MmiHf6_05710; F420-non-reducing hydrogenase iron-sulfur subunit: MmiHf6_05680. Alternatively: Coenzyme B + Coenzyme M + 2 Reduced ferredoxin + 2 CO2 + 2 H+ <=> Coenzyme M 7-mercaptoheptanoylthreonine-phosphate heterodisulfide + 2 Oxidized ferredoxin + 2 Formate (R11944, EC 1.8.98.6). Catalysed by formate dehydrogenase (coenzyme F420) beta subunit: MmiHf6_05670; heterodisulfide reductase subunit A2: mnmC; heterodisulfide reductase subunit B2: sdhE; heterodisulfide reductase subunit C2: MmiHf6_05710; F420-non-reducing hydrogenase iron-sulfur subunit: MmiHf6_05680; formate dehydrogenase (coenzyme F420) alpha subunit: MmiHf6_05660.

## Methanogenesis, methylamine/dimethylamine/trimethylamine => methane (module M00563, complete in this genome)
(1) Methylamine => 2-(Methylthio)ethanesulfonate. Methylamine + Coenzyme M <=> Ammonia + 2-(Methylthio)ethanesulfonate (R09998, EC 2.1.1.247, 2.1.1.248). Catalysed by [methyl-Co(III) methylamine-specific corrinoid protein]:coenzyme M methyltransferase: hemE_5 (MmiHf6_09340); methylamine---corrinoid protein Co-methyltransferase: MmiHf6_09310; monomethylamine corrinoid protein: metH_1 (MmiHf6_09330).
(2) New starting compound: Dimethylamine => 2-(Methylthio)ethanesulfonate. Dimethylamine + Coenzyme M <=> 2-(Methylthio)ethanesulfonate + Methylamine (R09999, EC 2.1.1.247). Catalysed by [methyl-Co(III) methylamine-specific corrinoid protein]:coenzyme M methyltransferase: hemE_5; dimethylamine corrinoid protein: metH_3 (MmiHf6_10030).
(3) New starting compound: Trimethylamine => 2-(Methylthio)ethanesulfonate. Trimethylamine + Coenzyme M <=> 2-(Methylthio)ethanesulfonate + Dimethylamine (R09124, EC 2.1.1.247). Catalysed by [methyl-Co(III) methylamine-specific corrinoid protein]:coenzyme M methyltransferase: hemE_5; trimethylamine corrinoid protein: metH_2 (MmiHf6_09980).
(4) 2-(Methylthio)ethanesulfonate + Coenzyme B => Methane + Coenzyme M 7-mercaptoheptanoylthreonine-phosphate heterodisulfide. Reaction R04541 (MmiHf6_13350, MmiHf6_13310, MmiHf6_13340), as in step 5 of module M00357.
(5) Coenzyme M 7-mercaptoheptanoylthreonine-phosphate heterodisulfide => Coenzyme B. Reaction R11931 (mnmC, sdhE, MmiHf6_05710), as in step 6 of module M00357. Alternatively: Reaction R04540 (fadF_1, MmiHf6_06600), as in step 6 of module M00357. Alternatively: Reaction R11928 (mnmC, sdhE, MmiHf6_05710), as in step 6 of module M00357. Alternatively: Reaction R11943 (mnmC, sdhE, MmiHf6_05710, MmiHf6_05680), as in step 6 of module M00357. Alternatively: Reaction R11944 (MmiHf6_05670, mnmC, sdhE, MmiHf6_05710, MmiHf6_05680, MmiHf6_05660), as in step 6 of module M00357.

## Pentose phosphate pathway, archaea, fructose-6P => ribose-5P (module M00580, complete in this genome)
(1) D-Fructose 6-phosphate <=> D-arabino-Hex-3-ulose 6-phosphate. D-arabino-Hex-3-ulose 6-phosphate <=> D-Fructose 6-phosphate (R05339, EC 5.3.1.27). Catalysed by 6-phospho-3-hexuloisomerase: hxlB (MmiHf6_03370); 3-hexulose-6-phosphate synthase / 6-phospho-3-hexuloisomerase: ulaD_1 (MmiHf6_08380).
(2) D-arabino-Hex-3-ulose 6-phosphate <=> D-Ribulose 5-phosphate. D-Ribulose 5-phosphate + Formaldehyde <=> D-arabino-Hex-3-ulose 6-phosphate (R05338, EC 4.1.2.43). Catalysed by bifunctional enzyme Fae/Hps: ulaD_2 (MmiHf6_11280); 3-hexulose-6-phosphate synthase / 6-phospho-3-hexuloisomerase: ulaD_1.
(3) D-Ribulose 5-phosphate <=> D-Ribose 5-phosphate. D-Ribose 5-phosphate <=> D-Ribulose 5-phosphate (R01056, EC 5.3.1.6). Catalysed by ribose 5-phosphate isomerase A: rpiA (MmiHf6_09400).

## Methanogenesis, CO2 => methane (module M00567, partly present)
(1) CO2 <=> Formylmethanofuran. Formylmethanofuran + 2 Oxidized ferredoxin + H2O <=> Methanofuran + 2 Reduced ferredoxin + CO2 + 2 H+ (R03015, EC 1.2.7.12). Catalysed by formylmethanofuran dehydrogenase subunit E: MmiHf6_11860.
(2) Formylmethanofuran => 5-Formyl-5,6,7,8-tetrahydromethanopterin. Reaction R03390.
(3) 5-Formyl-5,6,7,8-tetrahydromethanopterin <=> 5,10-Methenyltetrahydromethanopterin. Reaction R03464.
(4) 5,10-Methenyltetrahydromethanopterin => 5,10-Methylenetetrahydromethanopterin. Reaction R04456 or R04455.
(5) 5,10-Methylenetetrahydromethanopterin => 5-Methyl-5,6,7,8-tetrahydromethanopterin. 5,10-Methylenetetrahydromethanopterin + Reduced coenzyme F420 <=> 5-Methyl-5,6,7,8-tetrahydromethanopterin + Coenzyme F420 (R04464, EC 1.5.98.2). Catalysed by 5,10-methylenetetrahydromethanopterin reductase: fgd1 (MmiHf6_02030).
(6) 5-Methyl-5,6,7,8-tetrahydromethanopterin + Coenzyme M => 2-(Methylthio)ethanesulfonate. Reaction R04347 (MmiHf6_12660, MmiHf6_12670, MmiHf6_12680, MmiHf6_12690, MmiHf6_12700, MmiHf6_12650, MmiHf6_12640, mtgA), as in step 4 of module M00357.
(7) 2-(Methylthio)ethanesulfonate + Coenzyme B => Methane + Coenzyme M 7-mercaptoheptanoylthreonine-phosphate heterodisulfide. Reaction R04541 (MmiHf6_13350, MmiHf6_13310, MmiHf6_13340), as in step 5 of module M00357.
(8) Coenzyme M 7-mercaptoheptanoylthreonine-phosphate heterodisulfide => Coenzyme B + Coenzyme M. Reaction R11931 (mnmC, sdhE, MmiHf6_05710), as in step 6 of module M00357. Alternatively: Reaction R04540 (fadF_1, MmiHf6_06600), as in step 6 of module M00357. Alternatively: Reaction R11928 (mnmC, sdhE, MmiHf6_05710), as in step 6 of module M00357. Alternatively: Reaction R11943 (mnmC, sdhE, MmiHf6_05710, MmiHf6_05680), as in step 6 of module M00357. Alternatively: Reaction R11944 (MmiHf6_05670, mnmC, sdhE, MmiHf6_05710, MmiHf6_05680, MmiHf6_05660), as in step 6 of module M00357.

## Glycolysis (Embden-Meyerhof pathway), glucose => pyruvate (module M00001, partly present)
(1) alpha-D-Glucose => alpha-D-Glucose 6-phosphate. Reaction R01786 or R02189 or R09085.
(2) alpha-D-Glucose 6-phosphate <=> D-Fructose 6-phosphate (R13199, EC 5.3.1.9). Catalysed by glucose-6-phosphate isomerase, archaeal: pgiA (MmiHf6_15020).
(3) D-Fructose 6-phosphate => D-Fructose 1,6-bisphosphate. Reaction R00756 or R05805.
(4) D-Fructose 1,6-bisphosphate <=> Glycerone phosphate + D-Glyceraldehyde 3-phosphate (R01068, EC 4.1.2.13). Catalysed by fructose-bisphosphate aldolase / 6-deoxy-5-ketofructose 1-phosphate synthase: fbaB (MmiHf6_17900); fructose-bisphosphate aldolase / 2-amino-3,7-dideoxy-D-threo-hept-6-ulosonate synthase: griI (MmiHf6_11930).
(5) Glycerone phosphate <=> D-Glyceraldehyde 3-phosphate. D-Glyceraldehyde 3-phosphate <=> Glycerone phosphate (R01015, EC 5.3.1.1). Catalysed by triosephosphate isomerase (TIM): tpiA (MmiHf6_11310).
(6) D-Glyceraldehyde 3-phosphate <=> 3-Phospho-D-glyceroyl phosphate. D-Glyceraldehyde 3-phosphate + Orthophosphate + NAD+ <=> 3-Phospho-D-glyceroyl phosphate + NADH + H+ (R01061, EC 1.2.1.59). Catalysed by glyceraldehyde-3-phosphate dehydrogenase (NAD(P)+) (phosphorylating): MmiHf6_05030. Alternatively: D-Glyceraldehyde 3-phosphate + Orthophosphate + NADP+ <=> 3-Phospho-D-glyceroyl phosphate + NADPH + H+ (R01063, EC 1.2.1.59). Catalysed by glyceraldehyde-3-phosphate dehydrogenase (NAD(P)+) (phosphorylating): MmiHf6_05030.
(7) 3-Phospho-D-glyceroyl phosphate <=> 3-Phospho-D-glycerate. ATP + 3-Phospho-D-glycerate <=> ADP + 3-Phospho-D-glyceroyl phosphate (R01512, EC 2.7.2.3). Catalysed by phosphoglycerate kinase: pgk (MmiHf6_16670).
(8) 3-Phospho-D-glycerate <=> 2-Phospho-D-glycerate. 2-Phospho-D-glycerate <=> 3-Phospho-D-glycerate (R01518, EC 5.4.2.12). Catalysed by 2,3-bisphosphoglycerate-independent phosphoglycerate mutase: gpmI_2 (MmiHf6_14160); 2,3-bisphosphoglycerate-independent phosphoglycerate mutase: apgM (MmiHf6_10370).
(9) 2-Phospho-D-glycerate <=> Phosphoenolpyruvate. 2-Phospho-D-glycerate <=> Phosphoenolpyruvate + H2O (R00658, EC 4.2.1.11). Catalysed by enolase 1/2/3: eno (MmiHf6_03140).
(10) Phosphoenolpyruvate => Pyruvate. Reaction R00200.

## Serine biosynthesis, glycerate-3P => serine (module M00020, partly present)
(1) 3-Phospho-D-glycerate => 3-Phosphonooxypyruvate. 3-Phospho-D-glycerate + NAD+ <=> 3-Phosphonooxypyruvate + NADH + H+ (R01513, EC 1.1.1.95). Catalysed by D-3-phosphoglycerate dehydrogenase / 2-oxoglutarate reductase: serA (MmiHf6_08690).
(2) 3-Phosphonooxypyruvate => O-Phospho-L-serine. Reaction R04173.
(3) O-Phospho-L-serine => L-Serine. O-Phospho-L-serine + H2O <=> L-Serine + Orthophosphate (R00582, EC 3.1.3.3). Catalysed by phosphoserine phosphatase: serB2 (MmiHf6_08770).

## Citrate cycle, first carbon oxidation, oxaloacetate => 2-oxoglutarate (module M00010, partly present)
(1) Oxaloacetate + Acetyl-CoA <=> Citrate. Citrate + CoA <=> Acetyl-CoA + H2O + Oxaloacetate (R00351, EC 2.3.3.5). Catalysed by 2-methylcitrate synthase: MmiHf6_11670.
(2) Citrate => Isocitrate. Reaction R01325 then R01900 or R01324.
(3) Isocitrate <=> 2-Oxoglutarate. Isocitrate + NAD+ <=> 2-Oxoglutarate + CO2 + NADH + H+ (R00709, EC 1.1.1.41). Catalysed by isocitrate dehydrogenase (NAD+): hicd_2 (MmiHf6_15750).

## Further reactions
* Fumarate <=> (S)-Malate. (S)-Malate <=> Fumarate + H2O (R01082, EC 4.2.1.2). Catalysed by fumarate hydratase subunit alpha: ttdA (MmiHf6_00770); fumarate hydratase subunit beta: MmiHf6_00760.
* Acetoacetyl-CoA <=> Acetyl-CoA. 2 Acetyl-CoA <=> CoA + Acetoacetyl-CoA (R00238, EC 2.3.1.9). Catalysed by acetyl-CoA C-acetyltransferase: MmiHf6_16260.
* Acetyl-CoA <=> Pyruvate. 2 Reduced ferredoxin + Acetyl-CoA + CO2 + 2 H+ <=> 2 Oxidized ferredoxin + Pyruvate + CoA (R01196, EC 1.2.7.1). Catalysed by pyruvate ferredoxin oxidoreductase alpha subunit: padG (MmiHf6_12840); pyruvate ferredoxin oxidoreductase beta subunit: MmiHf6_12830; pyruvate ferredoxin oxidoreductase delta subunit: porD (MmiHf6_12850); pyruvate ferredoxin oxidoreductase gamma subunit: padE (MmiHf6_12860).
* D-Fructose 1,6-bisphosphate => D-Fructose 6-phosphate. D-Fructose 1,6-bisphosphate + H2O <=> D-Fructose 6-phosphate + Orthophosphate (R00762, EC 3.1.3.11). Catalysed by fructose-1,6-bisphosphatase II: glpX (MmiHf6_10750).
* Pyruvate => Phosphoenolpyruvate. ATP + Pyruvate + Orthophosphate <=> AMP + Phosphoenolpyruvate + Diphosphate (R00206, EC 2.7.9.1). Catalysed by pyruvate, orthophosphate dikinase: ppdK (MmiHf6_01110).
* Pyruvate => Oxaloacetate. ATP + Pyruvate + HCO3- <=> ADP + Orthophosphate + Oxaloacetate (R00344, EC 6.4.1.1). Catalysed by pyruvate carboxylase subunit A: accC (MmiHf6_15490); pyruvate carboxylase subunit B: oadA (MmiHf6_15480).
* Hydrogen peroxide => Oxygen. 2 Hydrogen peroxide <=> Oxygen + 2 H2O (R00009, EC 1.11.1.6). Catalysed by catalase: katA (MmiHf6_04890).
* Glycine => L-Serine. 5,10-Methylenetetrahydrofolate + Glycine + H2O <=> Tetrahydrofolate + L-Serine (R00945, EC 2.1.2.1). Catalysed by glycine hydroxymethyltransferase: glyA (MmiHf6_18140).
* 10-Formyltetrahydrofolate => 5,10-Methenyltetrahydrofolate. 5,10-Methenyltetrahydrofolate + H2O <=> 10-Formyltetrahydrofolate + H+ (R01655, EC 3.5.4.9). Catalysed by methylenetetrahydrofolate dehydrogenase (NADP+) / methenyltetrahydrofolate cyclohydrolase: folD (MmiHf6_18130).
* 5,10-Methenyltetrahydrofolate => 5,10-Methylenetetrahydrofolate. 5,10-Methylenetetrahydrofolate + NADP+ <=> 5,10-Methenyltetrahydrofolate + NADPH (R01220, EC 1.5.1.5). Catalysed by methylenetetrahydrofolate dehydrogenase (NADP+) / methenyltetrahydrofolate cyclohydrolase: folD.
* 5,10-Methylenetetrahydrofolate => 5-Methyltetrahydrofolate. 5-Methyltetrahydrofolate + NAD+ <=> 5,10-Methylenetetrahydrofolate + NADH + H+ (R07168, EC 1.5.1.54). Catalysed by methylenetetrahydrofolate reductase (NADH): yitJ (MmiHf6_18090).
* 5-Methyltetrahydrofolate + CO => Acetyl-CoA + Tetrahydrofolate. Tetrahydrofolate + Acetyl-CoA <=> 5-Methyltetrahydrofolate + CoA + CO (R10243, EC 2.1.1.258, 2.3.1.169). Catalysed by acetyl-CoA decarbonylase/synthase, CODH/ACS complex subunit delta: MmiHf6_01240; acetyl-CoA decarbonylase/synthase, CODH/ACS complex subunit gamma: acsC.
* Methanol => 2-(Methylthio)ethanesulfonate. Methanol + Coenzyme M <=> 2-(Methylthio)ethanesulfonate + H2O (R09098, EC 2.1.1.246, 2.1.1.90). Catalysed by methanol---5-hydroxybenzimidazolylcobamide Co-methyltransferase: MmiHf6_11430, MmiHf6_11480; [methyl-Co(III) methanol/glycine betaine-specific corrinoid protein]:coenzyme M methyltransferase: hemE_2 (MmiHf6_01690), hemE_6 (MmiHf6_11380); methanol corrinoid protein: glmS_3 (MmiHf6_11440), MmiHf6_11490.
* CO => Acetyl-CoA. Acetyl-CoA + Tetrahydrosarcinapterin <=> CoA + 5-Methyl-H4SPT + CO (R10219). Catalysed by acetyl-CoA decarbonylase/synthase, CODH/ACS complex subunit beta: MmiHf6_01230; acetyl-CoA decarbonylase/synthase, CODH/ACS complex subunit delta: MmiHf6_01240; acetyl-CoA decarbonylase/synthase, CODH/ACS complex subunit gamma: acsC.
* D-Ribose 5-phosphate <=> 5-Phospho-alpha-D-ribose 1-diphosphate. ATP + D-Ribose 5-phosphate <=> AMP + 5-Phospho-alpha-D-ribose 1-diphosphate (R01049, EC 2.7.6.1). Catalysed by ribose-phosphate pyrophosphokinase: prs (MmiHf6_07590).
* alpha-D-Glucose 6-phosphate <=> beta-D-Fructose 6-phosphate (R02740, EC 5.3.1.9). Catalysed by glucose-6-phosphate isomerase, archaeal: pgiA.
* Formylmethanofuran => Formate. Formylmethanofuran + H2O <=> Formate + Methanofuran (R08060, EC 1.2.7.12). Catalysed by formylmethanofuran dehydrogenase subunit E: MmiHf6_11860.
* Formate => CO2. Formate + Coenzyme F420 <=> CO2 + Reduced coenzyme F420 (R10797, EC 1.17.98.3). Catalysed by formate dehydrogenase (coenzyme F420) beta subunit: MmiHf6_05670; formate dehydrogenase (coenzyme F420) alpha subunit: MmiHf6_05660.
* Links Coenzyme M + 5-Methyl-H4SPT and 2-(Methylthio)ethanesulfonate + Tetrahydrosarcinapterin. 5-Methyl-H4SPT + Coenzyme M + 2 Sodium cation(side 1) <=> Tetrahydrosarcinapterin + 2-(Methylthio)ethanesulfonate + 2 Sodium cation(side 2) (R12291, EC 7.2.1.4). Catalysed by tetrahydromethanopterin S-methyltransferase subunit A: MmiHf6_12660; tetrahydromethanopterin S-methyltransferase subunit B: MmiHf6_12670; tetrahydromethanopterin S-methyltransferase subunit C: MmiHf6_12680; tetrahydromethanopterin S-methyltransferase subunit D: MmiHf6_12690; tetrahydromethanopterin S-methyltransferase subunit E: MmiHf6_12700; tetrahydromethanopterin S-methyltransferase subunit F: MmiHf6_12650; tetrahydromethanopterin S-methyltransferase subunit G: MmiHf6_12640; tetrahydromethanopterin S-methyltransferase subunit H: mtgA.
* Formaldehyde => 5,10-Methylenetetrahydromethanopterin. 5,6,7,8-Tetrahydromethanopterin + Formaldehyde <=> 5,10-Methylenetetrahydromethanopterin + H2O (R08058, EC 4.2.1.147). Catalysed by bifunctional enzyme Fae/Hps: ulaD_2.

## Modules complete in this genome
* Methanogenesis, methanol => methane (M00356)
* Methanogenesis, acetate => methane (M00357)
* PRPP biosynthesis, ribose-5P => PRPP (M00005)
* Methanogenesis, methylamine/dimethylamine/trimethylamine => methane (M00563)
* Phosphate acetyltransferase-acetate kinase pathway, acetyl-CoA => acetate (M00579)
* Pentose phosphate pathway, archaea, fructose-6P => ribose-5P (M00580)
* Pyruvate oxidation, pyruvate => acetyl-CoA (M00307)
